Organism: Pseudomonas aeruginosa
Category: Metabolite Pathway / Metabolic
Propagated by homology from SMP0001302

Description:
Phospholipids are membrane components in P. aeruginosa. All phospholipids contain sn-glycerol-3-phosphate esterified with fatty acids at the sn-1 and sn-2 positions. The reaction starts from a glycerone phosphate (dihydroxyacetone phosphate) produced in glycolysis. The glycerone phosphate is transformed into an sn-glycerol 3-phosphate (glycerol 3 phosphate) by NADPH-driven glycerol-3-phosphate dehydrogenase. sn-Glycerol 3-phosphate is transformed to a 1-acyl-sn-glycerol 3-phosphate (lysophosphatidic acid). This can be achieved by an sn-glycerol-3-phosphate acyltransferase that interacts either with a long-chain acyl-CoA or with an acyl-[acp]. The 1-acyl-sn-glycerol 3-phosphate is transformed into a 1,2-diacyl-sn-glycerol 3-phosphate (phosphatidic acid) through a 1-acylglycerol-3-phosphate O-acyltransferase. This compound is then converted into a CPD-diacylglycerol through a CTP phosphatidate cytididyltransferase. CPD-diacylglycerol can be transformed either into an L-1-phosphatidylserine or an L-1-phosphatidylglycerol-phosphate through a phosphatidylserine synthase or a phosphatidylglycerophosphate synthase, respectively. The L-1-phosphatidylserine transforms into L-1-phosphatidylethanolamine through a phosphatidylserine decarboxylase. On the other hand, L-1-phosphatidylglycerol-phosphate gets transformed into an L-1-phosphatidyl-glycerol through a phosphatidylglycerophosphatase. These 2 products combine to produce a cardiolipin and an ethanolamine. The L-1 phosphatidyl-glycerol can also interact with cardiolipin synthase resulting in a glycerol and a cardiolipin.

Proteins:
Cardiolipin synthase A (clsA, B7V5T6); acyl-[acp]; Phosphatidylserine decarboxylase proenzyme (psd, A6VD70); Glycerol-3-phosphate acyltransferase (plsB, B7V2U0)

Metabolites:
CDP-DG(16:0/16:0); CDP-DG(19:0cycw7/15:0cycw5); CL(16:0/16:0/19:0cycw7/15:0cycw5); Carbon dioxide; Coenzyme A; Cytidine monophosphate; Cytidine triphosphate; Dihydroxyacetone phosphate; Ethanolamine; Glycerol; Glycerol 3-phosphate; Hydrogen Ion; L-Serine; LPA(16:0/0:0); NADP; NADPH; PA(16:0/16:0); PE(16:0/16:0); PG(16:0/16:0); PG(19:0cycw7/15:0cycw5); PGP(19:0cycw7/15:0cycw5); PS(16:0/16:0); Palmityl-CoA; Phosphate; Pyrophosphate; Water; a holo-[acyl-carrier protein]

Reactions:
1. Dihydroxyacetone phosphate + Hydrogen Ion + NADPH => NADP + Glycerol 3-phosphate; catalyst: glycerol-3-phosphate dehydrogenase (aerobic); EC 1.1.1.94
2. CDP-DG(19:0cycw7/15:0cycw5) + Glycerol 3-phosphate => Cytidine monophosphate + Hydrogen Ion + PGP(19:0cycw7/15:0cycw5); EC 2.7.8.5
3. Water + PGP(19:0cycw7/15:0cycw5) => PG(19:0cycw7/15:0cycw5) + Phosphate; catalyst: phosphatidylglycerophosphatase
4. PG(19:0cycw7/15:0cycw5) + PG(16:0/16:0) => Glycerol + CL(16:0/16:0/19:0cycw7/15:0cycw5); catalyst: cardiolipin synthase (clsA); EC 2.7.8.-
5. acyl-[acp] + Glycerol 3-phosphate => a holo-[acyl-carrier protein] + LPA(16:0/0:0); catalyst: Glycerol-3-phosphate acyltransferase (plsB); EC 2.3.1.15
6. LPA(16:0/0:0) + acyl-[acp] => a holo-[acyl-carrier protein] + PA(16:0/16:0); EC 2.3.1.51
7. Cytidine triphosphate + Hydrogen Ion + PA(16:0/16:0) => Pyrophosphate + CDP-DG(16:0/16:0)
8. L-Serine + CDP-DG(16:0/16:0) => Cytidine monophosphate + Hydrogen Ion + PS(16:0/16:0)
9. Hydrogen Ion + PS(16:0/16:0) => PE(16:0/16:0) + Carbon dioxide; catalyst: Phosphatidylserine decarboxylase proenzyme (psd)
10. PE(16:0/16:0) + PG(19:0cycw7/15:0cycw5) => Ethanolamine + CL(16:0/16:0/19:0cycw7/15:0cycw5)
11. Palmityl-CoA + LPA(16:0/0:0) => Coenzyme A + PA(16:0/16:0)
12. Palmityl-CoA + Glycerol 3-phosphate => Coenzyme A + LPA(16:0/0:0); catalyst: Glycerol-3-phosphate acyltransferase (plsB)

Linked pathways:
Glycolysis and Pyruvate Dehydrogenase (SMP0000807) via Dihydroxyacetone phosphate

References:
PMID 17038190, PMID 28767643, PMID 8654980, PMID 10984043, PMID 19047519

Pathway: Phospholipid Biosynthesis CL(16:0/16:0/19:0cycw7/15:0cycw5) (SMP0121613, PW122921)